Cardiolipin Biosynthesis CL(14:0/i-14:0/15:0/18:0) (SMP0277335)

Organism: Mus musculus
Category: Metabolite Pathway / Metabolic

Description:
Cardiolipin (CL) is an important component of the inner mitochondrial membrane where it constitutes about 20% of the total lipid composition. It is essential for the optimal function of numerous enzymes that are involved in mitochondrial energy metabolism (Wikipedia). Cardiolipin biosynthesis occurs mainly in the mitochondria, but there also exists an alternative synthesis route for CDP-diacylglycerol that takes place in the endoplasmic reticulum. This second route may supplement this pathway. All membrane-localized enzymes are coloured dark green in the image. First, dihydroxyacetone phosphate (or glycerone phosphate) from glycolysis is used by the cytosolic enzyme glycerol-3-phosphate dehydrogenase [NAD(+)] to synthesize sn-glycerol 3-phosphate. Second, the mitochondrial outer membrane enzyme glycerol-3-phosphate acyltransferase esterifies an acyl-group to the sn-1 position of sn-glycerol 3-phosphate to form 1-acyl-sn-glycerol 3-phosphate (lysophosphatidic acid or LPA). Third, the enzyme 1-acyl-sn-glycerol-3-phosphate acyltransferase converts LPA into phosphatidic acid (PA or 1,2-diacyl-sn-glycerol 3-phosphate) by esterifying an acyl-group to the sn-2 position of the glycerol backbone. PA is then transferred to the inner mitochondrial membrane to continue cardiolipin synthesis. Fourth, magnesium-dependent phosphatidate cytidylyltransferase catalyzes the conversion of PA into CDP-diacylglycerol. Fifth, CDP-diacylglycerol--glycerol-3-phosphate 3-phosphatidyltransferase synthesizes phosphatidylglycerophosphate (PGP). Sixth, phosphatidylglycerophosphatase and protein-tyrosine phosphatase dephosphorylates PGP to form phosphatidylglycerol (PG). Last, cardiolipin synthase catalyzes the synthesis of cardiolipin by transferring a phosphatidyl group from a second CDP-diacylglycerol to PG. It requires a divalent metal cation cofactor.

References:
PMID 3027100, PMID 3755721, PMID 3015943, PMID 1721057, PMID 16682971, PMID 16141072